AGORA2 Enterococcus faecium E1630: Purine synthesis
Organism: Enterococcus faecium E1630
11 reactions and 13 genes.

1. adenylsuccinate lyase (ADSL1r), EC 4.3.2.2
   N6-(1,2-Dicarboxyethyl)-AMP <-> AMP + Fumarate  (cytosol)
   Genes: OIU_RS12270
   Rhea 16856; KEGG R01083; MetaNetX MNXR95493

2. adenylosuccinate lyase (ADSL2r), EC 4.3.2.2
   (S)-2-[5-Amino-1-(5-phospho-D-ribosyl)imidazole-4-carboxamido]succinate <-> 5-Amino-1-(5-Phospho-D-ribosyl)imidazole-4-carboxamide + Fumarate  (cytosol)
   Genes: OIU_RS12270
   MetaNetX MNXR95494

3. Phosphoribosylaminoimidazolecarboxamide Formyltransferase (AICART), EC 2.1.2.3
   10-Formyltetrahydrofolate + 5-Amino-1-(5-Phospho-D-ribosyl)imidazole-4-carboxamide <-> 5-Formamido-1-(5-phospho-D-ribosyl)imidazole-4-carboxamide + 5,6,7,8-Tetrahydrofolate  (cytosol)
   Genes: 1138909.3.1137_12.peg
   Rhea 22195; KEGG R04560; MetaNetX MNXR95639

4. IMP Cyclohydrolase (IMPC), EC 2.1.2.3, 3.5.4.10
   Water + IMP <-> 5-Formamido-1-(5-phospho-D-ribosyl)imidazole-4-carboxamide  (cytosol)
   Genes: 1138909.3.1137_12.peg
   Rhea 18448; KEGG R01127; MetaNetX MNXR100783

5. Glutamine Phosphoribosyldiphosphate Amidotransferase (GLUPRT), EC 2.4.2.14
   L-glutamine + Water + 5-Phospho-alpha-D-ribose 1-diphosphate -> L-glutamate + Diphosphate + 5-Phospho-beta-D-ribosylamine  (cytosol)
   Genes: 1138909.3.1140.peg
   Rhea 14908; KEGG R01072; MetaNetX MNXR100287

6. phosphoribosylglycinamide synthetase (PRAGS), EC 6.3.4.13
   ATP + Glycine + 5-Phospho-beta-D-ribosylamine -> ADP + N1-(5-Phospho-D-ribosyl)glycinamide + proton + hydrogenphosphate  (cytosol)
   Genes: 1138909.3.1136.peg
   MetaNetX MNXR69784

7. phosphoribosylglycinamide formyltransferase, irreversible (GARFTi), EC 2.1.2.2
   10-Formyltetrahydrofolate + N1-(5-Phospho-D-ribosyl)glycinamide -> N2-Formyl-N1-(5-phospho-D-ribosyl)glycinamide + proton + 5,6,7,8-Tetrahydrofolate  (cytosol)
   Genes: 1138909.3.1138_3.peg
   MetaNetX MNXR2551

8. Phosphoribosylformylglycinamidine Synthase (PRFGS), EC 6.3.5.3
   ATP + N2-Formyl-N1-(5-phospho-D-ribosyl)glycinamide + L-glutamine + Water -> ADP + 2-(Formamido)-N1-(5-phospho-D-ribosyl)acetamidine + L-glutamate + proton + hydrogenphosphate  (cytosol)
   Genes: 1138909.3.1141_5.peg or 1138909.3.1142_6.peg or 1138909.3.1143_6.peg or 1138909.3.1144_7.peg
   MetaNetX MNXR103165

9. phosphoribosylaminoimidazole synthase (PRAIS), EC 6.3.3.1
   ATP + 2-(Formamido)-N1-(5-phospho-D-ribosyl)acetamidine -> ADP + 5-amino-1-(5-phospho-D-ribosyl)imidazole + 2 proton + hydrogenphosphate  (cytosol)
   Genes: 1138909.3.1139_8.peg
   MetaNetX MNXR103157

10. Phosphoribosylaminoimidazole carboxylase (AIRC4), EC 4.1.1.21
   5-amino-1-(5-phospho-D-ribosyl)imidazole + ATP + Bicarbonate -> 5-amino-1-(5-phospho-D-ribosyl)imidazole-4-carboxylate + ADP + proton + hydrogenphosphate  (cytosol)
   Genes: 1138909.3.1148_9.peg or 1138909.3.1149_22.peg
   MetaNetX MNXR79878

11. phosphoribosylaminoimidazolesuccinocarboxamide synthase (PRASCSi), EC 6.3.2.6
   5-amino-1-(5-phospho-D-ribosyl)imidazole-4-carboxylate + L-aspartate + ATP -> (S)-2-[5-Amino-1-(5-phospho-D-ribosyl)imidazole-4-carboxamido]succinate + ADP + proton + hydrogenphosphate  (cytosol)
   Genes: 1138909.3.1145_10.peg
   MetaNetX MNXR103158